Pathway: Teichoic acid biosynthesis - Synechococcus sp. CC9902
KEGG pathway sye00552
Organism: Synechococcus sp. CC9902 (Prokaryotes > Bacteria > Cyanobacteriota > Synechococcus)
Derived from the reference map by orthology, which does not show that the pathway is active here.
Class: Metabolism > Glycan biosynthesis and metabolism

Teichoic acids (TAs) are a class of cell surface glycopolymers found in the cell wall of Gram-positive bacteria. They are anionic polymers consisting of glycerol phosphate (GroP) or ribitol phosphate (RboP) repeat units linked by phosphodiester bonds. There are two types of teichoic acids: wall teichoic acid (WTA), which is attached to peptidoglycan by a disaccharide linkage unit, and lipoteichoic acid (LTA), which is attached to the plasma membrane by the Glc-DAG anchor. The repat units of both WTA and LTA may further be modified by glycosyl residues and/or D-alanine esters, generating structural variations.

Reactions
  di-trans,poly-cis-Undecaprenyl diphosphate => di-trans,poly-cis-Undecaprenyl phosphate. di-trans,poly-cis-Undecaprenyl diphosphate + H2O <=> di-trans,poly-cis-Undecaprenyl phosphate + Orthophosphate (R05627, EC 3.6.1.27). Catalysed by undecaprenyl-diphosphatase: Syncc9902_0358.
  UDP-N-acetyl-D-glucosamine + di-trans,poly-cis-Undecaprenyl phosphate => N-Acetyl-alpha-D-glucosaminyl-diphospho-ditrans,octacis-undecaprenol. UDP-N-acetyl-D-glucosamine + di-trans,poly-cis-Undecaprenyl phosphate <=> N-Acetyl-alpha-D-glucosaminyl-diphospho-ditrans,octacis-undecaprenol + UMP (R12859, EC 2.7.8.33). Catalysed by UDP-GlcNAc:undecaprenyl-phosphate/decaprenyl-phosphate GlcNAc-1-phosphate transferase: Syncc9902_2090.
  N-Acetyl-alpha-D-glucosaminyl-diphospho-ditrans,octacis-undecaprenol + UDP-N-acetyl-D-mannosamine => N-Acetyl-beta-D-mannosaminyl-(1->4)-N-acetyl-alpha-D-glucosaminyl-diphospho-ditrans,octacis-undecaprenol. UDP-N-acetyl-D-mannosamine + N-Acetyl-alpha-D-glucosaminyl-diphospho-ditrans,octacis-undecaprenol <=> N-Acetyl-beta-D-mannosaminyl-(1->4)-N-acetyl-alpha-D-glucosaminyl-diphospho-ditrans,octacis-undecaprenol + UDP (R06129, EC 2.4.1.187). Catalysed by N-acetylglucosaminyldiphosphoundecaprenol N-acetyl-beta-D-mannosaminyltransferase: Syncc9902_0265.

Other genes on the map
  Syncc9902_1373: cell envelope-related transcriptional attenuator [K01005; EC 2.7.8.-]
